adenosine nucleotides degradation I in an organism or community that the file does not name
Subsystem of filtered-Reactions.tbl (DriesClose/Validation-PaRMMoSaHN), a genome-scale metabolic model of an organism or community that the file does not name. It holds 17 reactions and 3 genes.

1. Adenosine 5'-monophosphate phosphohydrolase, EC 3.1.3.5
   H2O + AMP -> Phosphate + Adenosine  (cytosol)
   Genes: KDHFCO_05215 or KDHFCO_07385

2. Cytidine-5'-monophosphate phosphohydrolase, EC 3.1.3.5
   H2O + CMP -> Phosphate + Cytidine  (cytosol)
   Genes: KDHFCO_05215 or KDHFCO_07385

3. Uridine 5'-monophosphate phosphohydrolase, EC 3.1.3.5
   H2O + UMP -> Phosphate + Uridine  (cytosol)
   Genes: KDHFCO_05215 or KDHFCO_07385

4. Inosine 5'-monophosphate phosphohydrolase, EC 3.1.3.5
   H2O + IMP -> Phosphate + Inosine  (cytosol)
   Genes: KDHFCO_05215 or KDHFCO_07385

5. IMP:NAD+ oxidoreductase, EC 1.1.1.205, 1.2.1.14
   H2O + NAD + IMP <-> H+ + NADH + XMP  (cytosol)
   Genes: KDHFCO_01205

6. Xanthosine 5'-phosphate phosphohydrolase, EC 3.1.3.5
   H2O + XMP -> Phosphate + Xanthosine  (cytosol)
   Genes: KDHFCO_05215 or KDHFCO_07385

7. Guanosine 5'-monophosphate phosphohydrolase, EC 3.1.3.5
   H2O + GMP -> Phosphate + Guanosine  (cytosol)
   Genes: KDHFCO_05215 or KDHFCO_07385

8. Thymidylate 5'-phosphohydrolase, EC 3.1.3.5
   H2O + dTMP -> Phosphate + Thymidine  (cytosol)
   Genes: KDHFCO_05215 or KDHFCO_07385

9. 2'-Deoxycytidine 5'-monophosphate phosphohydrolase, EC 3.1.3.5
   H2O + dCMP -> Phosphate + Deoxycytidine  (cytosol)
   Genes: KDHFCO_05215 or KDHFCO_07385

10. 2'-Deoxyguanosine 5'-monophosphate phosphohydrolase, EC 3.1.3.5
   H2O + dGMP -> Phosphate + Deoxyguanosine  (cytosol)
   Genes: KDHFCO_05215 or KDHFCO_07385

11. 2'-Deoxyadenosine 5'-monophosphate phosphohydrolase, EC 3.1.3.5
   H2O + dAMP -> Phosphate + Deoxyadenosine  (cytosol)
   Genes: KDHFCO_05215 or KDHFCO_07385

12. 2'-Deoxyuridine 5'-monophosphate phosphohydrolase, EC 3.1.3.5
   H2O + dUMP -> Phosphate + Deoxyuridine  (cytosol)
   Genes: KDHFCO_05215 or KDHFCO_07385

13. Nicotinamide ribonucleotide phosphohydrolase, EC 3.1.3.5
   H2O + Nicotinamide ribonucleotide -> Phosphate + N-Ribosylnicotinamide  (cytosol)
   Genes: KDHFCO_05215 or KDHFCO_07385

14. Nicotinate D-ribonucleotide phosphohydrolase, EC 3.1.3.5
   H2O + Nicotinate ribonucleotide -> Phosphate + Nicotinate D-ribonucleoside  (cytosol)
   Genes: KDHFCO_05215 or KDHFCO_07385

15. 5'-ribonucleotide phosphohydrolase, EC 3.1.3.5
   H2O + 5'-Ribonucleotide -> Phosphate + H+ + Ribonucleoside  (cytosol)
   Genes: KDHFCO_05215 or KDHFCO_07385

16. 5'-nucleotidase (dIMP), EC 3.1.3.5
   H2O + dIMP -> Phosphate + Deoxyinosine  (cytosol)
   Genes: KDHFCO_05215 or KDHFCO_07385

17. 6-thioinosine 5'-monophosphate:NAD+ oxidoreductase, EC 1.1.1.205, 1.2.1.14
   H2O + NAD + 6-Thioinosine 5'-monophosphate <-> H+ + NADH + 6-Thioxanthine 5'-monophosphate  (cytosol)
   Genes: KDHFCO_01205

Genes: KDHFCO_05215, KDHFCO_07385, KDHFCO_01205